Microbial metabolism in diverse environments - Mycolicibacterium helvum (part 2 of 3)
KEGG pathway mhev01120
Organism: Mycolicibacterium helvum (Prokaryotes > Bacteria > Actinomycetota > Mycolicibacterium)
Genes are placed on KEGG's reference pathway by orthology. The organism may not use every step.

## Further reactions
10-Formyltetrahydrofolate <=> 5,10-Methenyltetrahydrofolate. 5,10-Methenyltetrahydrofolate + H2O <=> 10-Formyltetrahydrofolate + H+ (R01655, EC 3.5.4.9). Catalysed by methylenetetrahydrofolate dehydrogenase (NADP+) / methenyltetrahydrofolate cyclohydrolase: folD (MHEL_35040).
5,10-Methenyltetrahydrofolate <=> 5,10-Methylenetetrahydrofolate. 5,10-Methylenetetrahydrofolate + NADP+ <=> 5,10-Methenyltetrahydrofolate + NADPH (R01220, EC 1.5.1.5). Catalysed by methylenetetrahydrofolate dehydrogenase (NADP+) / methenyltetrahydrofolate cyclohydrolase: folD.
E-Phenylitaconyl-CoA <=> (2S)-[(R)-Hydroxy(phenyl)methyl]succinyl-CoA. E-Phenylitaconyl-CoA + H2O <=> (2S)-[(R)-Hydroxy(phenyl)methyl]succinyl-CoA (R05599, EC 4.2.1.180). Catalysed by (E)-benzylidenesuccinyl-CoA hydratase: MHEL_51450.
L-Aspartate <=> 4-Phospho-L-aspartate. ATP + L-Aspartate <=> ADP + 4-Phospho-L-aspartate (R00480, EC 2.7.2.4). Catalysed by aspartate kinase: ask (MHEL_26010).
4-Phospho-L-aspartate <=> L-Aspartate 4-semialdehyde. L-Aspartate 4-semialdehyde + Orthophosphate + NADP+ <=> 4-Phospho-L-aspartate + NADPH + H+ (R02291, EC 1.2.1.11). Catalysed by aspartate-semialdehyde dehydrogenase: asd (MHEL_26020).
2-Hydroxycyclohexane-1-carbonyl-CoA <=> 2-Oxocyclohexane-1-carbonyl-CoA. 2-Hydroxycyclohexane-1-carbonyl-CoA + NAD+ <=> 2-Oxocyclohexane-1-carbonyl-CoA + NADH + H+ (R05582, EC 1.1.1.-). Catalysed by 2-hydroxycyclohexanecarboxyl-CoA dehydrogenase: MHEL_23280, MHEL_43450, MHEL_52250.
3-Oxopropanoate <=> Acetyl-CoA. 3-Oxopropanoate + CoA + NAD+ <=> Acetyl-CoA + CO2 + NADH + H+ (R00705, EC 1.2.1.18, 1.2.1.27). Catalysed by malonate-semialdehyde dehydrogenase (acetylating) / methylmalonate-semialdehyde dehydrogenase: mmsA_1 (MHEL_11320), mmsA_2 (MHEL_51000), mmsA_3 (MHEL_51530).
3-Oxopropanoate <=> Acetyl-CoA. 3-Oxopropanoate + CoA + NADP+ <=> Acetyl-CoA + CO2 + NADPH + H+ (R00706, EC 1.2.1.18). Catalysed by malonate-semialdehyde dehydrogenase (acetylating) / methylmalonate-semialdehyde dehydrogenase: mmsA_1, mmsA_2, mmsA_3.
D-Fructose 6-phosphate <=> D-Fructose 1,6-bisphosphate. ATP + D-Fructose 6-phosphate <=> ADP + D-Fructose 1,6-bisphosphate (R00756, EC 2.7.1.11). Catalysed by 6-phosphofructokinase 2: MHEL_04590; ATP-dependent phosphofructokinase / diphosphate-dependent phosphofructokinase: pfkA (MHEL_42120).
Nitrite <=> Ammonia. Ammonia + 3 NAD+ + 2 H2O <=> Nitrite + 3 NADH + 3 H+ (R00787, EC 1.7.1.15). Catalysed by nitrite reductase (NADH) large subunit: MHEL_56750; nitrite reductase (NADH) small subunit: MHEL_56740.
Acetaldehyde <=> Acetate. Acetaldehyde + NAD+ + H2O <=> Acetate + NADH + H+ (R00710, EC 1.2.1.3). Catalysed by aldehyde dehydrogenase (NAD+): MHEL_05350, MHEL_18880, MHEL_20180, MHEL_28890, MHEL_29990, MHEL_33130, MHEL_39600, MHEL_43710, MHEL_50020, MHEL_53070, MHEL_53960, MHEL_59630.
Acetate <=> Acetyl-CoA. ATP + Acetate + CoA <=> ADP + Acetyl-CoA + Orthophosphate (R00229, EC 6.2.1.13). Catalysed by acetate---CoA ligase (ADP-forming): MHEL_10820.
Acetaldehyde <=> Acetate. Acetaldehyde + NADP+ + H2O <=> Acetate + NADPH + H+ (R00711, EC 1.2.1.-). Catalysed by aldehyde dehydrogenase: MHEL_15060, MHEL_34020.
Ethylene <=> Ethylene oxide. Ethylene + Oxygen + NADH + H+ <=> Ethylene oxide + NAD+ + H2O (R05444, EC 1.14.13.69). Catalysed by alkene monooxygenase coupling protein: MHEL_18740.
Glycolate <=> Glyoxylate. Glycolate + Oxygen <=> Glyoxylate + Hydrogen peroxide (R00475, EC 1.1.3.15). Catalysed by glycolate dehydrogenase FAD-linked subunit: glcD (MHEL_04240), MHEL_07660, MHEL_50810.
Glycolate <=> Glyoxylate. Glycolate + Acceptor <=> Glyoxylate + Reduced acceptor (R00476, EC 1.1.99.14). Catalysed by glycolate dehydrogenase FAD-linked subunit: glcD, MHEL_07660, MHEL_50810.
Succinate + 2-Hydroxy-2,4-pentadienoate <=> 2-Hydroxy-6-oxonona-2,4-diene-1,9-dioate. 2-Hydroxy-2,4-pentadienoate + Succinate <=> 2-Hydroxy-6-oxonona-2,4-diene-1,9-dioate + H2O (R02603, EC 3.7.1.14). Catalysed by 2-hydroxy-6-oxonona-2,4-dienedioate hydrolase: MHEL_05000, MHEL_05460.
(S)-Malate <=> Glyoxylate. (S)-Malate + CoA <=> Acetyl-CoA + H2O + Glyoxylate (R00472, EC 2.3.3.9). Catalysed by malate synthase: glcB (MHEL_53400).
Pyruvate <=> Phosphoenolpyruvate. ATP + Pyruvate <=> ADP + Phosphoenolpyruvate (R00200, EC 2.7.1.40). Catalysed by pyruvate kinase: pyk (MHEL_56230), MHEL_58270.
Phosphoenolpyruvate <=> Enolpyruvoyl-2-diphospho-5'-guanosine. Phosphoenolpyruvate + GTP <=> Enolpyruvoyl-2-diphospho-5'-guanosine + Diphosphate (R12646, EC 2.7.7.105). Catalysed by 2-phospho-L-lactate/phosphoenolpyruvate guanylyltransferase: cofC.
Enolpyruvoyl-2-diphospho-5'-guanosine + 7,8-Didemethyl-8-hydroxy-5-deazariboflavin <=> Dehydro coenzyme F420-0. Enolpyruvoyl-2-diphospho-5'-guanosine + 7,8-Didemethyl-8-hydroxy-5-deazariboflavin <=> GMP + Dehydro coenzyme F420-0 (R12648, EC 2.7.8.28). Catalysed by LPPG:FO 2-phospho-L-lactate transferase: cofD.
Dehydro coenzyme F420-0 <=> Coenzyme F420-0. Coenzyme F420-0 + FMN <=> Dehydro coenzyme F420-0 + Reduced FMN (R12720, EC 1.3.8.17). Catalysed by dehydro coenzyme F420 reductase / coenzyme F420-0:L-glutamate ligase / coenzyme F420-1:gamma-L-glutamate ligase: fbiB.
Pyruvate <=> Acetyl-CoA. Pyruvate + CoA + NAD+ <=> Acetyl-CoA + CO2 + NADH + H+ (R00209, EC 1.2.1.104). Catalysed by pyruvate dehydrogenase E1 component: aceE (MHEL_60210); dihydrolipoyl dehydrogenase: lpdA (MHEL_15020), pdhD (MHEL_32050); pyruvate dehydrogenase E2 component (dihydrolipoyllysine-residue acetyltransferase): MHEL_37550, sucB (MHEL_59000).
Pyruvate + Succinate semialdehyde <=> 2,4-Dihydroxyhept-2-enedioate. Succinate semialdehyde + Pyruvate <=> 2,4-Dihydroxyhept-2-enedioate (R01647, EC 4.1.2.52). Catalysed by 4-hydroxy-2-oxoheptanedioate aldolase: MHEL_07880.
Succinate semialdehyde <=> Succinate. Succinate semialdehyde + NAD+ + H2O <=> Succinate + NADH + H+ (R00713, EC 1.2.1.16). Catalysed by succinate-semialdehyde dehydrogenase / glutarate-semialdehyde dehydrogenase: MHEL_18220, MHEL_31930.
Succinate semialdehyde <=> Succinate. Succinate semialdehyde + NADP+ + H2O <=> Succinate + NADPH + H+ (R00714, EC 1.2.1.16, 1.2.1.79). Catalysed by succinate-semialdehyde dehydrogenase / glutarate-semialdehyde dehydrogenase: MHEL_18220, MHEL_31930.
(S)-3-Hydroxybutanoyl-CoA <=> Acetoacetyl-CoA. (S)-3-Hydroxybutanoyl-CoA + NADP+ <=> Acetoacetyl-CoA + NADPH + H+ (R01976, EC 1.1.1.157). Catalysed by 3-hydroxybutyryl-CoA dehydrogenase: MHEL_14950.
Oxaloacetate <=> Phosphoenolpyruvate. GTP + Oxaloacetate <=> GDP + Phosphoenolpyruvate + CO2 (R00431, EC 4.1.1.32). Catalysed by phosphoenolpyruvate carboxykinase (GTP): pckG (MHEL_19230).
Oxaloacetate <=> Phosphoenolpyruvate. ITP + Oxaloacetate <=> IDP + Phosphoenolpyruvate + CO2 (R00726, EC 4.1.1.32). Catalysed by phosphoenolpyruvate carboxykinase (GTP): pckG.
Adipyl-CoA <=> 5-Carboxy-2-pentenoyl-CoA. Adipyl-CoA + FAD <=> 5-Carboxy-2-pentenoyl-CoA + FADH2 (R06943, EC 1.3.99.-). Catalysed by acyl-CoA dehydrogenase: MHEL_29710.
L-Glutamate <=> L-Glutamine. 2 L-Glutamate + NADP+ <=> L-Glutamine + 2-Oxoglutarate + NADPH + H+ (R00114, EC 1.4.1.13). Catalysed by glutamate synthase (NADPH) large chain: MHEL_23920, MHEL_56250; glutamate synthase (NADPH) small chain: gltD, MHEL_56240.
L-Glutamate <=> 2-Oxoglutarate. L-Glutamate + NAD+ + H2O <=> 2-Oxoglutarate + Ammonia + NADH + H+ (R00243, EC 1.4.1.2, 1.4.1.3). Catalysed by glutamate dehydrogenase (NAD(P)+): gdhA; glutamate dehydrogenase: gdh (MHEL_03150).
2-Oxoglutarate <=> Succinyl-CoA. 2-Oxoglutarate + CoA + NAD+ <=> Succinyl-CoA + CO2 + NADH + H+ (R08549, EC 1.2.1.105). Catalysed by dihydrolipoyl dehydrogenase: lpdA, pdhD; multifunctional 2-oxoglutarate metabolism enzyme: kgd (MHEL_07980).
L-Glutamate <=> 4-Aminobutanoate. L-Glutamate <=> 4-Aminobutanoate + CO2 (R00261, EC 4.1.1.15). Catalysed by glutamate decarboxylase: MHEL_34170.
4-Aminobutanoate <=> Succinate semialdehyde. 4-Aminobutanoate + 2-Oxoglutarate <=> Succinate semialdehyde + L-Glutamate (R01648, EC 2.6.1.19). Catalysed by 4-aminobutyrate aminotransferase / (S)-3-amino-2-methylpropionate transaminase / 5-aminovalerate transaminase: gabT_1, gabT_2.
L-Glutamate <=> L-Glutamyl-tRNA(Glu). tRNA(Glu) + L-Glutamate + ATP <=> L-Glutamyl-tRNA(Glu) + Diphosphate + AMP (R05578, EC 6.1.1.17). Catalysed by glutamyl-tRNA synthetase: gltX_1 (MHEL_25530), gltX_2 (MHEL_42500).
L-Glutamyl-tRNA(Glu) <=> (S)-4-Amino-5-oxopentanoate. L-Glutamyl-tRNA(Glu) + NADPH + H+ <=> (S)-4-Amino-5-oxopentanoate + tRNA(Glu) + NADP+ (R04109, EC 1.2.1.70). Catalysed by glutamyl-tRNA reductase: hemA (MHEL_14520).
(S)-4-Amino-5-oxopentanoate <=> 5-Aminolevulinate. 5-Aminolevulinate <=> (S)-4-Amino-5-oxopentanoate (R02272, EC 5.4.3.8). Catalysed by glutamate-1-semialdehyde 2,1-aminomutase: MHEL_10780, hemL (MHEL_14310), MHEL_48110, MHEL_48190.
5-Aminolevulinate <=> Porphobilinogen. 2 5-Aminolevulinate <=> Porphobilinogen + 2 H2O (R00036, EC 4.2.1.24). Catalysed by porphobilinogen synthase: hemB (MHEL_14490).
Porphobilinogen <=> Hydroxymethylbilane. 4 Porphobilinogen + H2O <=> Hydroxymethylbilane + 4 Ammonia (R00084, EC 2.5.1.61). Catalysed by hydroxymethylbilane synthase: hemC (MHEL_14510).
Hydroxymethylbilane <=> Uroporphyrinogen III. Hydroxymethylbilane <=> Uroporphyrinogen III + H2O (R03165, EC 4.2.1.75). Catalysed by uroporphyrinogen-III synthase: MHEL_56730; uroporphyrinogen III methyltransferase / synthase: hemD (MHEL_14500).
Uroporphyrinogen III <=> Precorrin 2. 2 S-Adenosyl-L-methionine + Uroporphyrinogen III <=> 2 S-Adenosyl-L-homocysteine + Precorrin 2 (R03194, EC 2.1.1.107). Catalysed by uroporphyrin-III C-methyltransferase / precorrin-2 dehydrogenase / sirohydrochlorin ferrochelatase: cobA (MHEL_44580); uroporphyrinogen III methyltransferase / synthase: hemD.
Precorrin 2 <=> Sirohydrochlorin. Precorrin 2 + NAD+ <=> Sirohydrochlorin + NADH + H+ (R03947, EC 1.3.1.76). Catalysed by uroporphyrin-III C-methyltransferase / precorrin-2 dehydrogenase / sirohydrochlorin ferrochelatase: cobA.
Isocitrate <=> Glyoxylate. Isocitrate <=> Succinate + Glyoxylate (R00479, EC 4.1.3.1). Catalysed by isocitrate/methylisocitrate lyase: aceA_1, aceA_2.
3-Phospho-D-glycerate <=> 3-Phosphonooxypyruvate. 3-Phospho-D-glycerate + NAD+ <=> 3-Phosphonooxypyruvate + NADH + H+ (R01513, EC 1.1.1.95). Catalysed by D-3-phosphoglycerate dehydrogenase / 2-oxoglutarate reductase: serA_2 (MHEL_42460).
D-Fructose 6-phosphate <=> D-Erythrose 4-phosphate. D-Fructose 6-phosphate + Orthophosphate <=> Acetyl phosphate + D-Erythrose 4-phosphate + H2O (R00761, EC 4.1.2.22). Catalysed by xylulose-5-phosphate/fructose-6-phosphate phosphoketolase: MHEL_53100.
D-Fructose 6-phosphate <=> D-Fructose 1,6-bisphosphate. Diphosphate + D-Fructose 6-phosphate <=> Orthophosphate + D-Fructose 1,6-bisphosphate (R00764, EC 2.7.1.90). Catalysed by ATP-dependent phosphofructokinase / diphosphate-dependent phosphofructokinase: pfkA.
D-Ribose 5-phosphate <=> 5-Phospho-alpha-D-ribose 1-diphosphate. ATP + D-Ribose 5-phosphate <=> AMP + 5-Phospho-alpha-D-ribose 1-diphosphate (R01049, EC 2.7.6.1). Catalysed by ribose-phosphate pyrophosphokinase: prs (MHEL_33420).
L-Serine <=> O-Acetyl-L-serine. L-Serine + Acetyl-CoA <=> O-Acetyl-L-serine + CoA (R00586, EC 2.3.1.30). Catalysed by serine O-acetyltransferase: MHEL_24920.
Hydrogen sulfide + O-Acetyl-L-serine <=> Acetate + L-Cysteine. O-Acetyl-L-serine + Hydrogen sulfide <=> L-Cysteine + Acetate (R00897, EC 2.5.1.47). Catalysed by cysteine synthase: MHEL_24930, MHEL_26510.
L-Serine <=> 5,10-Methylenetetrahydromethanopterin. L-Serine + 5,6,7,8-Tetrahydromethanopterin <=> 5,10-Methylenetetrahydromethanopterin + Glycine + H2O (R09099, EC 2.1.2.1). Catalysed by glycine hydroxymethyltransferase: glyA, glyA2.
2-Phospho-D-glycerate <=> 3-Phospho-D-glycerate (R01518, EC 5.4.2.11). Catalysed by 2,3-bisphosphoglycerate-dependent phosphoglycerate mutase: gpmA (MHEL_14680).
alpha-D-Glucose 6-phosphate <=> beta-D-Fructose 6-phosphate (R02740, EC 5.3.1.9). Catalysed by glucose-6-phosphate isomerase: pgi.
Homogentisate <=> 4-Maleylacetoacetate. Homogentisate + Oxygen <=> 4-Maleylacetoacetate (R02519, EC 1.13.11.5). Catalysed by homogentisate 1,2-dioxygenase: hmgA (MHEL_39120).
S-(Hydroxymethyl)glutathione <=> S-Formylglutathione. S-(Hydroxymethyl)glutathione + NAD+ <=> S-Formylglutathione + NADH + H+ (R06983, EC 1.1.1.284). Catalysed by S-(hydroxymethyl)glutathione dehydrogenase / alcohol dehydrogenase: MHEL_07520, MHEL_28820, MHEL_37500.
Methylamine <=> N-Methyl-L-glutamate. Methylamine + L-Glutamate <=> Ammonia + N-Methyl-L-glutamate (R01586, EC 2.1.1.21). Catalysed by methylamine---glutamate N-methyltransferase subunit A: MHEL_25960; methylamine---glutamate N-methyltransferase subunit B: MHEL_25950; methylamine---glutamate N-methyltransferase subunit C: MHEL_25940.
2,6-Dihydroxypyridine <=> 2,3,6-Trihydroxypyridine. 2,6-Dihydroxypyridine + Oxygen + NADH + H+ <=> 2,3,6-Trihydroxypyridine + NAD+ + H2O (R04130, EC 1.14.13.10). Catalysed by 2,6-dihydroxypyridine 3-monooxygenase: MHEL_55420.
D-Gluconic acid <=> 6-Phospho-D-gluconate. ATP + D-Gluconic acid <=> ADP + 6-Phospho-D-gluconate (R01737, EC 2.7.1.12). Catalysed by gluconokinase: aroK_2 (MHEL_49290).
2-Dehydro-3-deoxy-D-gluconate <=> (4S)-4,6-Dihydroxy-2,5-dioxohexanoate. 2-Dehydro-3-deoxy-D-gluconate + NAD+ <=> (4S)-4,6-Dihydroxy-2,5-dioxohexanoate + NADH + H+ (R01542, EC 1.1.1.127). Catalysed by 2-dehydro-3-deoxy-D-gluconate 5-dehydrogenase: kduD (MHEL_03070).
L-Aspartate 4-semialdehyde <=> (2S,4S)-4-Hydroxy-2,3,4,5-tetrahydrodipicolinate. L-Aspartate 4-semialdehyde + Pyruvate <=> (2S,4S)-4-Hydroxy-2,3,4,5-tetrahydrodipicolinate + H2O (R10147, EC 4.3.3.7). Catalysed by 4-hydroxy-tetrahydrodipicolinate synthase: MHEL_24510, dapA (MHEL_45140).
Pimeloyl-CoA <=> 6-Carboxyhex-2-enoyl-CoA. Pimeloyl-CoA + NAD+ <=> 6-Carboxyhex-2-enoyl-CoA + NADH + H+ (R05311, EC 1.3.1.62). Catalysed by pimeloyl-CoA dehydrogenase large subunit: MHEL_57780; pimeloyl-CoA dehydrogenase small subunit: MHEL_41070.
3-Hydroxypimeloyl-CoA <=> 3-Oxopimeloyl-CoA. 3-Hydroxypimeloyl-CoA + NAD+ <=> 3-Oxopimeloyl-CoA + NADH + H+ (R05305, EC 1.1.1.35). Catalysed by 3-hydroxyacyl-CoA dehydrogenase / enoyl-CoA hydratase / 3-hydroxybutyryl-CoA epimerase: MHEL_09310, fadB.
3-Oxopimeloyl-CoA <=> Glutaryl-CoA. 3-Oxopimeloyl-CoA + CoA <=> Glutaryl-CoA + Acetyl-CoA (R05586, EC 2.3.1.16). Catalysed by acetyl-CoA acyltransferase: MHEL_05610, MHEL_09550, ltp1_1, fadA6_1, MHEL_28100, fadA6_2, MHEL_47290, ltp1_2.
Xanthine <=> Urate. Xanthine + NAD+ + H2O <=> Urate + NADH + H+ (R02103, EC 1.17.1.4). Catalysed by xanthine dehydrogenase YagR molybdenum-binding subunit: MHEL_55380; xanthine dehydrogenase YagS FAD-binding subunit: MHEL_55360; xanthine dehydrogenase YagT iron-sulfur-binding subunit: MHEL_55370.
5-Hydroxy-2-oxo-4-ureido-2,5-dihydro-1H-imidazole-5-carboxylate <=> (S)-Allantoin. 5-Hydroxy-2-oxo-4-ureido-2,5-dihydro-1H-imidazole-5-carboxylate <=> (S)-Allantoin + CO2 (R06604, EC 4.1.1.97). Catalysed by 2-oxo-4-hydroxy-4-carboxy-5-ureidoimidazoline decarboxylase: MHEL_27050.
(S)-Allantoin <=> Allantoate. (S)-Allantoin + H2O <=> Allantoate (R02425, EC 3.5.2.5). Catalysed by allantoinase: allB (MHEL_53800); allantoinase: MHEL_27010.
Allantoate <=> (S)-Ureidoglycolate + Urea. Allantoate + H2O <=> (S)-Ureidoglycolate + Urea (R02422, EC 3.5.3.4). Catalysed by allantoicase: alc_1 (MHEL_27020), alc_2 (MHEL_53780).
Urea <=> HCO3- + Ammonia. Urea + 2 H2O <=> HCO3- + 2 Ammonia (R13420, EC 3.5.1.5). Catalysed by urease subunit alpha: ureC (MHEL_53280); urease subunit beta: ureB (MHEL_53290); urease subunit gamma: ureA (MHEL_53300).
Ammonia <=> L-Glutamine. ATP + L-Glutamate + Ammonia <=> ADP + Orthophosphate + L-Glutamine (R00253, EC 6.3.1.2). Catalysed by glutamine synthetase: glnA4 (MHEL_00460), glnN (MHEL_02500), glnT (MHEL_25970), MHEL_36550, glnA4-1 (MHEL_37470), MHEL_37600, MHEL_42580, MHEL_44310, glnA3 (MHEL_52800), MHEL_57270, MHEL_57280, glnA_1 (MHEL_59230), glnA_2 (MHEL_59300).
(S)-Allantoin <=> (R)(-)-Allantoin (R03925, EC 5.1.99.3). Catalysed by allantoin racemase: MHEL_27000, MHEL_53790.
Acrylic acid <=> Acrylamide. Acrylic acid + Ammonia <=> Acrylamide + H2O (R05551, EC 3.5.1.4). Catalysed by amidase: amiA2 (MHEL_00940), amiB2 (MHEL_07600), MHEL_30370, MHEL_31610, amiC (MHEL_43930), amiD (MHEL_50980), MHEL_52000.
3'-Phosphoadenylyl sulfate <=> Adenylyl sulfate. 3'-Phosphoadenylyl sulfate + H2O <=> Adenylyl sulfate + Orthophosphate (R00508, EC 3.1.3.7). Catalysed by 3'(2'), 5'-bisphosphate nucleotidase: MHEL_07320, MHEL_57810; bifunctional oligoribonuclease and PAP phosphatase NrnA: MHEL_44750.
O-Succinyl-L-homoserine + Hydrogen sulfide <=> L-Homocysteine + Succinate (R01288, EC 2.5.1.48, 2.5.1.-). Catalysed by cystathionine gamma-synthase: MHEL_10400; O-succinylhomoserine sulfhydrylase: metZ (MHEL_16230).
Hydrogen sulfide <=> Polysulfide. n Hydrogen sulfide + n Quinone <=> Polysulfide + n Hydroquinone (R10152, EC 1.8.5.4). Catalysed by sulfide:quinone oxidoreductase: MHEL_02420.
Methanethiol <=> Dimethyl sulfide. S-Adenosyl-L-methionine + Methanethiol <=> S-Adenosyl-L-homocysteine + Dimethyl sulfide (R11546, EC 2.1.1.334). Catalysed by methanethiol S-methyltransferase: MHEL_32930.
Thiosulfate <=> Sulfite. Thiosulfate + Cyanide ion <=> Sulfite + Thiocyanate (R01931, EC 2.8.1.1). Catalysed by thiosulfate/3-mercaptopyruvate sulfurtransferase: MHEL_29430, sseA (MHEL_35890), MHEL_50310.
Carbamoyl phosphate <=> Ammonia + CO2. ATP + Ammonia + HCO3- <=> ADP + Carbamoyl phosphate + H2O (R00150, EC 2.7.2.2). Catalysed by carbamate kinase: MHEL_03950, MHEL_40740.
D-Glucose 1-phosphate <=> UDP-glucose. UTP + D-Glucose 1-phosphate <=> Diphosphate + UDP-glucose (R00289, EC 2.7.7.9). Catalysed by UTP--glucose-1-phosphate uridylyltransferase: MHEL_01970, galU (MHEL_32560).
UDP-glucose <=> UDP-glucuronate. UDP-glucose + H2O + 2 NAD+ <=> UDP-glucuronate + 2 NADH + 2 H+ (R00286, EC 1.1.1.22). Catalysed by UDPglucose 6-dehydrogenase: MHEL_17250.
O-Phospho-L-serine <=> L-Serine. O-Phospho-L-serine + H2O <=> L-Serine + Orthophosphate (R00582, EC 3.1.3.3). Catalysed by phosphoserine phosphatase: serB (MHEL_41810).
Ethanol <=> Acetaldehyde. Ethanol + NADP+ <=> Acetaldehyde + NADPH + H+ (R00746, EC 1.1.1.2). Catalysed by alcohol dehydrogenase (NADP+): adhC2 (MHEL_41770).
Ethanol <=> Acetaldehyde. Ethanol + NAD+ <=> Acetaldehyde + NADH + H+ (R00754, EC 1.1.1.1). Catalysed by alcohol dehydrogenase: MHEL_17430; S-(hydroxymethyl)glutathione dehydrogenase / alcohol dehydrogenase: MHEL_07520, MHEL_28820, MHEL_37500; alcohol dehydrogenase, propanol-preferring: MHEL_34030, MHEL_52630, adhA (MHEL_53140).
D-Fructose 1-phosphate <=> Glycerone phosphate. D-Fructose 1-phosphate <=> Glycerone phosphate + D-Glyceraldehyde (R02568, EC 4.1.2.13). Catalysed by fructose-bisphosphate aldolase, class I: MHEL_34700; fructose-bisphosphate aldolase, class II: fbaA, MHEL_49730; fructose-bisphosphate aldolase / 2-amino-3,7-dideoxy-D-threo-hept-6-ulosonate synthase: MHEL_37860.
alpha-D-Glucose <=> beta-D-Glucose (R01602, EC 5.1.3.3). Catalysed by aldose 1-epimerase: MHEL_16800.
beta-D-Glucose <=> beta-D-Glucose 6-phosphate. ATP + beta-D-Glucose <=> ADP + beta-D-Glucose 6-phosphate (R01600, EC 2.7.1.2). Catalysed by glucokinase: MHEL_12390.
beta-D-Glucose <=> beta-D-Glucose 6-phosphate. Polyphosphate + beta-D-Glucose <=> Polyphosphate + beta-D-Glucose 6-phosphate (R02187, EC 2.7.1.63). Catalysed by polyphosphate glucokinase: MHEL_45720.
alpha-D-Glucose <=> alpha-D-Glucose 6-phosphate. ATP + alpha-D-Glucose <=> ADP + alpha-D-Glucose 6-phosphate (R01786, EC 2.7.1.2). Catalysed by glucokinase: MHEL_12390.
alpha-D-Glucose <=> alpha-D-Glucose 6-phosphate. Polyphosphate + alpha-D-Glucose <=> Polyphosphate + alpha-D-Glucose 6-phosphate (R02189, EC 2.7.1.63). Catalysed by polyphosphate glucokinase: MHEL_45720.
D-Glucose 1-phosphate <=> alpha-D-Glucose 6-phosphate (R00959, EC 5.4.2.2). Catalysed by phosphoglucomutase: pgm (MHEL_40220).
Butanal <=> Butanoyl-CoA. Butanal + CoA + NAD+ <=> Butanoyl-CoA + NADH + H+ (R01172, EC 1.2.1.10). Catalysed by acetaldehyde dehydrogenase: mhpF_1, mhpF_2, mhpF_3.
myo-Inositol <=> 2,4,6/3,5-Pentahydroxycyclohexanone. myo-Inositol + NAD+ <=> 2,4,6/3,5-Pentahydroxycyclohexanone + NADH + H+ (R01183, EC 1.1.1.18). Catalysed by myo-inositol 2-dehydrogenase / D-chiro-inositol 1-dehydrogenase: MHEL_02220, iolG (MHEL_02380).
2,4,6/3,5-Pentahydroxycyclohexanone <=> 3D-3,5/4-Trihydroxycyclohexane-1,2-dione. 2,4,6/3,5-Pentahydroxycyclohexanone <=> 3D-3,5/4-Trihydroxycyclohexane-1,2-dione + H2O (R02782, EC 4.2.1.44). Catalysed by inosose dehydratase: MHEL_02230, MHEL_02370.
3D-3,5/4-Trihydroxycyclohexane-1,2-dione <=> 5-Deoxy-D-glucuronate. 3D-3,5/4-Trihydroxycyclohexane-1,2-dione + H2O <=> 5-Deoxy-D-glucuronate (R08603, EC 3.7.1.22). Catalysed by 3D-(3,5/4)-trihydroxycyclohexane-1,2-dione acylhydrolase (decyclizing): MHEL_02360.
5-Deoxy-D-glucuronate <=> 2-Deoxy-5-keto-D-gluconic acid (R08503, EC 5.3.1.30). Catalysed by 5-deoxy-glucuronate isomerase: MHEL_02350.
2-Deoxy-5-keto-D-gluconic acid <=> 2-Deoxy-5-keto-D-gluconic acid 6-phosphate. 2-Deoxy-5-keto-D-gluconic acid + ATP <=> 2-Deoxy-5-keto-D-gluconic acid 6-phosphate + ADP (R05661, EC 2.7.1.92). Catalysed by 5-dehydro-2-deoxygluconokinase: MHEL_02330.
Benzoyl phosphate <=> Benzoate. Benzoyl phosphate + H2O <=> Benzoate + Orthophosphate (R01421, EC 3.6.1.7). Catalysed by acylphosphatase: acyP (MHEL_42950).
Cholesterol <=> Cholest-4-en-3-one. Cholesterol + Oxygen <=> Cholest-4-en-3-one + Hydrogen peroxide (R01459, EC 1.1.3.6). Catalysed by cholesterol oxidase: MHEL_10990, MHEL_34660.
Cholest-4-en-3-one <=> Delta4-Dafachronic acid. Cholest-4-en-3-one + 6 Reduced ferredoxin + 6 H+ + 3 Oxygen <=> Delta4-Dafachronic acid + 6 Oxidized ferredoxin + 4 H2O (R11357, EC 1.14.15.29). Catalysed by cholest-4-en-3-one 26-monooxygenase: MHEL_28110, MHEL_28970, MHEL_39560, MHEL_52310.
Delta4-Dafachronic acid <=> (25S)-3-Oxocholest-4-en-26-oyl-CoA. ATP + Delta4-Dafachronic acid + CoA <=> AMP + Diphosphate + (25S)-3-Oxocholest-4-en-26-oyl-CoA (R10770, EC 6.2.1.42). Catalysed by 3-oxocholest-4-en-26-oate---CoA ligase: MHEL_21070, fadD19 (MHEL_28440), MHEL_29920, MHEL_39580.
(25S)-3-Oxocholest-4-en-26-oyl-CoA <=> 3-Oxocholest-4,24-dien-26-oyl-CoA. (25S)-3-Oxocholest-4-en-26-oyl-CoA + Acceptor <=> 3-Oxocholest-4,24-dien-26-oyl-CoA + Reduced acceptor (R13463, EC 1.3.99.-). Catalysed by 3-oxocholest-4-en-26-oyl-CoA dehydrogenase alpha subunit: MHEL_28490, MHEL_35280; 3-oxocholest-4-en-26-oyl-CoA dehydrogenase beta subunit: MHEL_28480.
Cholest-4-en-3-one <=> (25R)-3-Oxocholest-4-en-26-oate. Cholest-4-en-3-one + 6 Reduced [2Fe-2S] ferredoxin + 3 Oxygen <=> (25R)-3-Oxocholest-4-en-26-oate + 6 Oxidized [2Fe-2S] ferredoxin + 4 H2O (R11361, EC 1.14.15.28). Catalysed by cholest-4-en-3-one 26-monooxygenase: cyp142 (MHEL_08790), MHEL_28410.
(25R)-3-Oxocholest-4-en-26-oate <=> (25R)-3-Oxocholest-4-en-26-oyl-CoA. (25R)-3-Oxocholest-4-en-26-oate + ATP + CoA <=> (25R)-3-Oxocholest-4-en-26-oyl-CoA + AMP + Diphosphate (R13461, EC 6.2.1.42). Catalysed by 3-oxocholest-4-en-26-oate---CoA ligase: MHEL_21070, fadD19, MHEL_29920, MHEL_39580.
Pyridoxine <=> Pyridoxal. Pyridoxine + NADP+ <=> Pyridoxal + NADPH + H+ (R01708, EC 1.1.1.65). Catalysed by pyridoxine 4-dehydrogenase: MHEL_02860, MHEL_39180.
Pyridoxamine <=> Pyridoxal. Pyridoxamine + H2O + Oxygen <=> Pyridoxal + Ammonia + Hydrogen peroxide (R01710, EC 1.4.3.5). Catalysed by pyridoxamine 5'-phosphate oxidase: MHEL_21660, pdxH (MHEL_30730), MHEL_51270.
Pyridoxine <=> Pyridoxal. Pyridoxine + Oxygen <=> Pyridoxal + Hydrogen peroxide (R01711, EC 1.4.3.5). Catalysed by pyridoxamine 5'-phosphate oxidase: MHEL_21660, pdxH, MHEL_51270.
L-Homoserine <=> O-Phospho-L-homoserine. ATP + L-Homoserine <=> ADP + O-Phospho-L-homoserine (R01771, EC 2.7.1.39). Catalysed by homoserine kinase: thrB (MHEL_06610).
O-Phospho-L-homoserine <=> L-Threonine. O-Phospho-L-homoserine + H2O <=> L-Threonine + Orthophosphate (R01466, EC 4.2.3.1). Catalysed by threonine synthase: thrC_1 (MHEL_06620), thrC_2 (MHEL_52490).
L-Threonine <=> Glycine. L-Threonine <=> Glycine + Acetaldehyde (R00751, EC 4.1.2.48). Catalysed by threonine aldolase: ltaE (MHEL_00660).
L-Homoserine <=> L-Aspartate 4-semialdehyde. L-Homoserine + NAD+ <=> L-Aspartate 4-semialdehyde + NADH + H+ (R01773, EC 1.1.1.3). Catalysed by homoserine dehydrogenase: MHEL_06630.
L-Homoserine <=> L-Aspartate 4-semialdehyde. L-Homoserine + NADP+ <=> L-Aspartate 4-semialdehyde + NADPH + H+ (R01775, EC 1.1.1.3). Catalysed by homoserine dehydrogenase: MHEL_06630.
L-Homoserine <=> O-Succinyl-L-homoserine. Succinyl-CoA + L-Homoserine <=> CoA + O-Succinyl-L-homoserine (R01777, EC 2.3.1.46). Catalysed by homoserine O-acetyltransferase/O-succinyltransferase: metX (MHEL_35110).
Androstenedione <=> Androsta-1,4-diene-3,17-dione. Androstenedione + Acceptor <=> Androsta-1,4-diene-3,17-dione + Reduced acceptor (R09884, EC 1.3.99.4). Catalysed by 3-oxosteroid 1-dehydrogenase: MHEL_04970, ksdD (MHEL_28200), MHEL_49620, MHEL_49760.
Androsta-1,4-diene-3,17-dione <=> 9alpha-Hydroxyandrosta-1,4-diene-3,17-dione. Androsta-1,4-diene-3,17-dione + 2 Reduced ferredoxin + 2 H+ + Oxygen <=> 9alpha-Hydroxyandrosta-1,4-diene-3,17-dione + 2 Oxidized ferredoxin + H2O (R09860, EC 1.14.15.30). Catalysed by 3-ketosteroid 9alpha-monooxygenase subunit A: MHEL_21480, kshA (MHEL_28320), MHEL_44410, MHEL_49770; 3-ketosteroid 9alpha-monooxygenase subunit B: hmp (MHEL_27620), MHEL_50140.
3-Hydroxy-9,10-secoandrosta-1,3,5(10)-triene-9,17-dione <=> 3,4-Dihydroxy-9,10-secoandrosta-1,3,5(10)-triene-9,17-dione. 3-Hydroxy-9,10-secoandrosta-1,3,5(10)-triene-9,17-dione + Reduced FMN + Oxygen <=> 3,4-Dihydroxy-9,10-secoandrosta-1,3,5(10)-triene-9,17-dione + FMN + H2O (R09819, EC 1.14.14.12). Catalysed by 3-hydroxy-9,10-secoandrosta-1,3,5(10)-triene-9,17-dione monooxygenase: MHEL_27630, MHEL_47770, MHEL_50130, MHEL_50230.
3,4-Dihydroxy-9,10-secoandrosta-1,3,5(10)-triene-9,17-dione <=> 3-Hydroxy-5,9,17-trioxo-4,5:9,10-disecoandrosta-1(10),2-dien-4-oate. 3,4-Dihydroxy-9,10-secoandrosta-1,3,5(10)-triene-9,17-dione + Oxygen <=> 3-Hydroxy-5,9,17-trioxo-4,5:9,10-disecoandrosta-1(10),2-dien-4-oate (R04597, EC 1.13.11.25). Catalysed by 3,4-dihydroxy-9,10-secoandrosta-1,3,5(10)-triene-9,17-dione 4,5-dioxygenase: MHEL_27650, MHEL_50120, MHEL_50220.
Links 3-Hydroxy-5,9,17-trioxo-4,5:9,10-disecoandrosta-1(10),2-dien-4-oate and 3-[(3aS,4S,7aS)-7a-Methyl-1,5-dioxo-octahydro-1H-inden-4-yl]propanoate. 3-Hydroxy-5,9,17-trioxo-4,5:9,10-disecoandrosta-1(10),2-dien-4-oate + H2O <=> 3-[(3aS,4S,7aS)-7a-Methyl-1,5-dioxo-octahydro-1H-inden-4-yl]propanoate + (2Z,4Z)-2-Hydroxyhexa-2,4-dienoate (R09883, EC 3.7.1.17). Catalysed by 4,5:9,10-diseco-3-hydroxy-5,9,17-trioxoandrosta-1(10),2-diene-4-oate hydrolase: MHEL_27640, MHEL_40900.
